Latilactobacillus_curvatus_ELA214117_testmultiplegenomes (TheMEMOLab/SalmonMicrobialGenomeAtlas_SMGA), a genome-scale metabolic model of Latilactobacillus curvatus: subsystems with one or two reactions

Pentose and glucuronate interconversions
1. L-arabinitol:NADP oxidoreductase (ABTOXy)
   L-arabinitol + NADP+ ⇌ L-arabinose + H+ + NADPH  (cytosol)
   Genes: Latilactobacillus_curvatus_ELA214117__testmultiplegenomes.RAST.CDS.663 or Latilactobacillus_curvatus_ELA214117__testmultiplegenomes.RAST.CDS.662 or Latilactobacillus_curvatus_ELA214117__testmultiplegenomes.RAST.CDS.1107

Tryptophan metabolism
1. Acetyl Coenzyme A C-Acetyltransferase (ACACT1r), EC 2.3.1.9
   2 Acetyl-CoA ⇌ Acetoacetyl-CoA + CoA  (cytosol)
   Genes: Latilactobacillus_curvatus_ELA214117__testmultiplegenomes.RAST.CDS.1713 or Latilactobacillus_curvatus_ELA214117__testmultiplegenomes.RAST.CDS.1713

Butanoate metabolism
1. acetolactate decarboxylase (ACLDC), EC 4.1.1.5
   (S)-2-Acetolactate + H+ → (R)-Acetoin + CO2  (cytosol)
   Genes: Latilactobacillus_curvatus_ELA214117__testmultiplegenomes.RAST.CDS.722

Urea cycle
1. Acetylornithine deacetylase, reversible (ACODAr)
   N(2)-acetyl-L-ornithine + H2O ⇌ Acetate + Ornithine  (cytosol)
   Genes: Latilactobacillus_curvatus_ELA214117__testmultiplegenomes.RAST.CDS.583
2. L-Glutamate 5-Semialdehyde Dehydratase (Spontaneous) (G5SADs)
   L-Glutamate 5-semialdehyde → 1-Pyrroline-5-carboxylate + H2O + H+  (cytosol)

Benzoate degradation
1. 4-carboxymuconolactone decarboxylase (CMLDC), EC 4.1.1.44
   2-Carboxy-2,5-dihydro-5-oxofuran-2-acetate + H+ → 5-Oxo-4,5-dihydrofuran-2-acetate + CO2  (cytosol)
   Genes: Latilactobacillus_curvatus_ELA214117__testmultiplegenomes.RAST.CDS.258

Heme synthesis
1. Ferrochelatase, Cytosol (FCLTc)
   Fe2+ + Protoporphyrin → 2 H+ + Protoheme  (cytosol)
   Genes: Latilactobacillus_curvatus_ELA214117__testmultiplegenomes.RAST.CDS.911 or Latilactobacillus_curvatus_ELA214117__testmultiplegenomes.RAST.CDS.910

Nucleotide sugar metabolism
1. Glucose-1-Phosphate Thymidylyltransferase (G1PTT), EC 2.7.7.24
   dTTP + D-Glucose 1-phosphate + H+ → dTDP-glucose(2-) + Diphosphate  (cytosol)
   Genes: Latilactobacillus_curvatus_ELA214117__testmultiplegenomes.RAST.CDS.1214
2. DTDPglucose 4, 6-Dehydratase (TDPGDH), EC 4.2.1.46
   dTDP-glucose(2-) → dTDP-4-dehydro-6-deoxy-alpha-D-glucose(2-) + H2O  (cytosol)
   Genes: Latilactobacillus_curvatus_ELA214117__testmultiplegenomes.RAST.CDS.1885 or Latilactobacillus_curvatus_ELA214117__testmultiplegenomes.RAST.CDS.1884 or Latilactobacillus_curvatus_ELA214117__testmultiplegenomes.RAST.CDS.1212

Miscellaneous
1. Carboxylic Acid Dissociation (H2CO3D)
   CO2 + H2O ⇌ H+ + Bicarbonate  (cytosol)

Biosynthesis of siderophore group nonribosomal peptides
1. isochorismatase (ICHORT), EC 3.3.2.1
   H2O + Isochorismate → 2,3-Dihydro-2,3-dihydroxybenzoate + Pyruvate  (cytosol)
   Genes: Latilactobacillus_curvatus_ELA214117__testmultiplegenomes.RAST.CDS.1323 or Latilactobacillus_curvatus_ELA214117__testmultiplegenomes.RAST.CDS.1324

Lysine metabolism
1. L-2-Amino-6-oxopimelate conversion to 2,3,4,5-Tetrahydrodipicolinate (spontaneous) (L2A6ODs)
   L-2-Amino-6-oxopimelate → H2O + H+ + 2,3,4,5-Tetrahydrodipicolinate  (cytosol)
2. succinyl-diaminopimelate desuccinylase (SDPDS), EC 3.5.1.18
   H2O + N-Succinyl-LL-2,6-diaminoheptanedioate → LL-2,6-Diaminoheptanedioate + Succinate  (cytosol)
   Genes: Latilactobacillus_curvatus_ELA214117__testmultiplegenomes.RAST.CDS.583

Histone phosphorylation
1. Protein-N(pai)-phosphohistidine:sugar N(pai)-phosphotransferase (PNPPHISPT)
   H+ + Protein N-pros-phosphohistidine + L-Sorbose ⇌ Protein histidine + L-Sorbose 1-phosphate  (cytosol)
   Genes: Latilactobacillus_curvatus_ELA214117__testmultiplegenomes.RAST.CDS.216 or Latilactobacillus_curvatus_ELA214117__testmultiplegenomes.RAST.CDS.1621
2. Protein-N(pai)-phosphohistidine:sugar N(pai)-phosphotransferase (PPHNPPT)
   galactitol + Protein N-pros-phosphohistidine → Galactitol 1-phosphate + Protein histidine  (cytosol)
   Genes: Latilactobacillus_curvatus_ELA214117__testmultiplegenomes.RAST.CDS.214 or Latilactobacillus_curvatus_ELA214117__testmultiplegenomes.RAST.CDS.214

Oxidative phosphorylation
1. Inorganic Diphosphatase (PPA), EC 3.6.1.1
   H2O + Diphosphate → H+ + 2 phosphate  (cytosol)
   Genes: Latilactobacillus_curvatus_ELA214117__testmultiplegenomes.RAST.CDS.732

Vitamin B6 metabolism
1. Pyridoxal Kinase (PYDXK), EC 2.7.1.35
   ATP + Pyridoxal → ADP + H+ + Pyridoxal 5-phosphate  (cytosol)
2. Pyridoxal 5-Phosphate Phosphatase (PYDXPP), EC 3.1.3.74
   H2O + Pyridoxal 5-phosphate → phosphate + Pyridoxal  (cytosol)
   Genes: Latilactobacillus_curvatus_ELA214117__testmultiplegenomes.RAST.CDS.785

Lipoate metabolism
1. RE1944 (RE1944C), EC 2.7.7.63, 6.3.1.20
   ATP + Lipoate ⇌ lipoyl-AMP(1-) + Diphosphate  (cytosol)
   Genes: Latilactobacillus_curvatus_ELA214117__testmultiplegenomes.RAST.CDS.1780

Selenoamino acid metabolism
1. Selenomethionine Adenosyltransferase (SELMETAT), EC 2.5.1.6
   ATP + H2O + selenomethionine → phosphate + Diphosphate + Se-Adenosylselenomethionine  (cytosol)
   Genes: Latilactobacillus_curvatus_ELA214117__testmultiplegenomes.RAST.CDS.930

ROS detoxification
1. Superoxide Dismutase (SPODM), EC 1.15.1.1
   2 H+ + 2 superoxide → Hydrogen peroxide + O2  (cytosol)
   Genes: Latilactobacillus_curvatus_ELA214117__testmultiplegenomes.RAST.CDS.1291
2. Hydrogen-Peroxide:Hydrogen-Peroxide Oxidoreductase Ec:1.11.1.6 (r0010)
   2 Hydrogen peroxide → 2 H2O + O2  (cytosol)
   Genes: Latilactobacillus_curvatus_ELA214117__testmultiplegenomes.RAST.CDS.1329 or Latilactobacillus_curvatus_ELA214117__testmultiplegenomes.RAST.CDS.1328

Others
1. Peptide-methionine thioredoxin-disulfide S-oxidoreductase (TRDOXOX)
   H2O + Peptide-L-methionine + Oxidized thioredoxin ⇌ Peptide-L-methionine (R)-S-oxide + Reduced thioredoxin  (cytosol)
   Genes: Latilactobacillus_curvatus_ELA214117__testmultiplegenomes.RAST.CDS.1366

Sulfur metabolism
1. Thioredoxin reductase (EC 1.8.1.9) (TRDRr)
   H+ + NADPH + Oxidized thioredoxin ⇌ NADP+ + Reduced thioredoxin  (cytosol)
   Genes: Latilactobacillus_curvatus_ELA214117__testmultiplegenomes.RAST.CDS.882 or Latilactobacillus_curvatus_ELA214117__testmultiplegenomes.RAST.CDS.1761

Tyrosine metabolism
1. Tyrosine Transaminase (TYRTA), EC 2.6.1.1, 2.6.1.5, 2.6.1.57
   2-Oxoglutarate + L-tyrosine ⇌ 3-(4-hydroxyphenyl)pyruvate + L-glutamate  (cytosol)
   Genes: Latilactobacillus_curvatus_ELA214117__testmultiplegenomes.RAST.CDS.508

Unassigned
1. ATP:(R)-Glycerate 3-Phosphotransferase Ec:2.7.1.31 (r0339)
   ATP + D-glycerate → 3-Phospho-D-glycerate + ADP + H+  (cytosol)
   Genes: Latilactobacillus_curvatus_ELA214117__testmultiplegenomes.RAST.CDS.125